NP_bin_67_pep (JianfengLiu1/Biohydrogen_GEMs_iMeta): Glycerophospholipid metabolism
Organism: an organism or community that the file does not name
4 reactions and 1 gene.
The model file names no subsystems; reactions are grouped by the subsystem or pathway that their identifiers have in BiGG, VMH, KEGG or MetaCyc, so a group may be only a fragment of its pathway.

1. 2-acyl-glycerophospho-ethanolamine acyltransferase (n-C14:0) (2AGPEAT140)
   2-Acyl-sn-glycero-3-phosphoethanolamine (n-C14:0) + ATP + Tetradecanoate (n-C14:0) => AMP + Phosphatidylethanolamine (ditetradecanoyl, n-C14:0) + Diphosphate  (cytosol)
   MetaNetX MNXR94758

2. Glycerol 3 phosphate dehydrogenase  NAD (G3PD1ir), EC 1.1.1.8, 1.1.1.94
   Dihydroxyacetone phosphate + H+ + NADH <=> Glycerol 3-phosphate + NAD+  (cytosol)
   Genes: NP_bin_67_GM001050
   Rhea 11092, 11093; KEGG R00842; MetaNetX MNXR99876

3. Phospholipase A1 (phosphatidylethanolamine, n-C14:0) (periplasm) (PLIPA1E140pp)
   H2O + Phosphatidylethanolamine (ditetradecanoyl, n-C14:0) => 2-Acyl-sn-glycero-3-phosphoethanolamine (n-C14:0) + H+ + Tetradecanoate (n-C14:0)  (periplasm)
   MetaNetX MNXR102975

4. Sulfite reductase (SO3R)
   5 H+ + 3 NADH + Sulfite => 3 H2O + Hydrogen sulfide + 3 NAD+  (cytosol)
   KEGG R10146; MetaNetX MNXR104457